Nucleotide metabolism in an organism or community that the file does not name
Subsystem of Model Exported from COBRA Toolbox (emilpaulitz/PCM), a genome-scale metabolic model of an organism or community that the file does not name. It holds 75 reactions and 13 genes.

1. N6-(1,2-dicarboxyethyl)AMP AMP-lyase (fumarate-forming) (R01083_EXP_1), EC 4.3.2.2
   adenylo-succinate + 1.83419 prot_G00112 → Adenosine 5-monophosphate + Fumarate  (chloroplast)
   Genes: ATYo_0_1G41590

2. ATP:AMP phosphotransferase (R00127), EC 2.7.4.3
   Adenosine 5-monophosphate + Adenosine 5-triphosphate + 0.0174127 prot_G01316 → 2 Adenosine 5-diphosphate  (chloroplast)
   Genes: ATYo_0_5G35790

3. ATP:AMP phosphotransferase (reversible) (R00127_REV), EC 2.7.4.3
   2 Adenosine 5-diphosphate + 0.0174127 prot_G01316 → Adenosine 5-monophosphate + Adenosine 5-triphosphate  (chloroplast)
   Genes: ATYo_0_5G35790

4. AMP aminohydrolase (R00181), EC 3.5.4.17, 3.5.4.6
   Adenosine 5-monophosphate + H2O, water + H+, proton + 0.447846 prot_standard → Inosine 5-Monophosphate + Ammonia  (chloroplast)
   Note: Evidence and GPR from Uniprot or BRENDA

5. IMP:NAD+ oxidoreductase (R01130), EC 1.1.1.205
   H2O, water + H+, proton + Inosine 5-Monophosphate + NAD+ + 0.447846 prot_standard → NADH + Xanthosine 5'-phosphate  (chloroplast)
   Note: Evidence and GPR from Uniprot or BRENDA

6. IMP:NAD+ oxidoreductase (reversible) (R01130_REV), EC 1.1.1.205
   NADH + Xanthosine 5'-phosphate + 0.447846 prot_standard → H2O, water + H+, proton + Inosine 5-Monophosphate + NAD+  (chloroplast)
   Note: Evidence and GPR from Uniprot or BRENDA

7. ATP pyrophosphohydrolase (R00087), EC 3.1.4.1, 3.6.1.8, 3.6.1.9
   H2O, water + Adenosine 5-triphosphate + 0.447846 prot_standard → Adenosine 5-monophosphate + Diphosphate, Pyrophosphate + H+, proton  (chloroplast)

8. adenosine 5'-monophosphate phosphohydrolase (R00183), EC 3.1.3.5
   Adenosine 5-monophosphate + H2O, water + 0.447846 prot_standard → Orthophosphate + Adenosine  (chloroplast)
   Note: Evidence and GPR from Uniprot or BRENDA

9. ATP:adenosine 5'-phosphotransferase (R00185), EC 2.7.1.20
   Adenosine 5-triphosphate + Adenosine + 0.447846 prot_standard → Adenosine 5-monophosphate + Adenosine 5-diphosphate + H+, proton  (chloroplast)
   Note: Evidence and GPR from Uniprot or BRENDA

10. AMP:diphosphate phospho-D-ribosyltransferase (R00190), EC 2.4.2.7
   Adenosine 5-monophosphate + Diphosphate, Pyrophosphate + 0.0271564 prot_P31166 → Adenine + 5-Phosphoribosyl 1-pyrophosphate  (chloroplast)
   Genes: At1g27450

11. AMP:diphosphate phospho-D-ribosyltransferase (reversible) (R00190_REV), EC 2.4.2.7
   Adenine + 5-Phosphoribosyl 1-pyrophosphate + 0.785876 prot_P31166 → Adenosine 5-monophosphate + Diphosphate, Pyrophosphate  (chloroplast)
   Genes: At1g27450

12. UMP:diphosphate phospho-alpha-D-ribosyltransferase (R00966), EC 2.4.2.9
   Diphosphate, Pyrophosphate + Uridine 5-phosphate + 1.46607 prot_Q9M336 → 5-Phosphoribosyl 1-pyrophosphate + Uracil  (chloroplast)
   Genes: At3g53900

13. UMP:diphosphate phospho-alpha-D-ribosyltransferase (reversible) (R00966_REV), EC 2.4.2.9
   5-Phosphoribosyl 1-pyrophosphate + Uracil + 1.46607 prot_Q9M336 → Diphosphate, Pyrophosphate + Uridine 5-phosphate  (chloroplast)
   Genes: At3g53900

14. ATP:UMP phosphotransferase (R00158), EC 2.7.4.14, 2.7.4.22
   Adenosine 5-triphosphate + Uridine 5-phosphate + 1.17539 prot_Q9LSA9 → Adenosine 5-diphosphate + Uridine diphosphate  (chloroplast)
   Genes: At3g18680

15. ATP:UMP phosphotransferase (reversible) (R00158_REV), EC 2.7.4.14, 2.7.4.22
   Adenosine 5-diphosphate + Uridine diphosphate + 1.17539 prot_Q9LSA9 → Adenosine 5-triphosphate + Uridine 5-phosphate  (chloroplast)
   Genes: At3g18680

16. ATP:UDP phosphotransferase (R00156), EC 2.7.4.6
   Adenosine 5-triphosphate + Uridine diphosphate + 0.00284732 prot_G01480 → Adenosine 5-diphosphate + Uridine triphosphate  (chloroplast)
   Genes: ATYo_0_5G61860

17. ATP:GMP phosphotransferase (reversible) (R00332_REV), EC 2.7.4.8
   Adenosine 5-diphosphate + 2 H+, proton + Guanosine diphosphate + 0.126103 prot_Q94JM2 → Adenosine 5-triphosphate + GMP  (chloroplast)
   Genes: At3g06200
   Note: Imported from aragem model, gpr from Uniprot

18. ATP:GDP phosphotransferase (R00330), EC 2.7.4.6
   Adenosine 5-triphosphate + Guanosine diphosphate + 0.00284732 prot_G01480 → Adenosine 5-diphosphate + Guanosine triphosphate  (chloroplast)
   Genes: ATYo_0_5G61860

19. ATP:CMP phosphotransferase (reversible) (R00512_REV), EC 2.7.4.14, 2.7.4.25
   Adenosine 5-diphosphate + CDP + 0.447846 prot_standard → Adenosine 5-triphosphate + Cytidine 5-monophosphate  (chloroplast)
   Note: Imported from aragem model, gpr from Uniprot

20. ATP:GMP phosphotransferase (R00332), EC 2.7.4.8
   Adenosine 5-triphosphate + GMP + 0.126103 prot_Q94JM2 → Adenosine 5-diphosphate + 2 H+, proton + Guanosine diphosphate  (chloroplast)
   Genes: At3g06200
   Note: Imported from aragem model, gpr from Uniprot

21. ATP:IDP phosphotransferase (reversible) (R00722_REV), EC 2.7.4.6
   Adenosine 5-diphosphate + ITP + 0.00284732 prot_G01480 → Adenosine 5-triphosphate + H+, proton + IDP  (chloroplast)
   Genes: ATYo_0_5G61860

22. ATP:CMP phosphotransferase (R00512), EC 2.7.4.14, 2.7.4.25
   Adenosine 5-triphosphate + Cytidine 5-monophosphate + 0.447846 prot_standard → Adenosine 5-diphosphate + CDP  (chloroplast)
   Note: Imported from aragem model, gpr from Uniprot

23. 2'-deoxyadenosine 5'-diphosphate:oxidized-thioredoxin 2'-oxidoreductase (R02017), EC 1.17.4.1
   Adenosine 5-diphosphate + Thioredoxin + 0.447846 prot_standard → H2O, water + dADP + Thioredoxin disulfide  (chloroplast)
   Note: Evidence and GPR from Uniprot or BRENDA

24. GTP phosphohydrolase (R00335), EC 3.6.1.5, 3.6.5.1, 3.6.5.2, 3.6.5.3
   H2O, water + Guanosine triphosphate + 0.447846 prot_standard → Orthophosphate + H+, proton + Guanosine diphosphate  (chloroplast)
   Note: Imported from aragem model, gpr from Uniprot

25. ATP:IDP phosphotransferase (R00722), EC 2.7.4.6
   Adenosine 5-triphosphate + H+, proton + IDP + 0.00284732 prot_G01480 → Adenosine 5-diphosphate + ITP  (chloroplast)
   Genes: ATYo_0_5G61860

26. ATP:dTDP phosphotransferase (reversible) (R02093_REV_EXP_1), EC 2.7.4.6
   Adenosine 5-diphosphate + dTTP + 0.00342846 prot_O49203 → Adenosine 5-triphosphate + H+, proton + dTDP  (chloroplast)
   Genes: At4g11010

27. ATP:cytidine 5'-phosphotransferase (R00513_EXP_1), EC 2.7.1.213, 2.7.1.48
   Adenosine 5-triphosphate + Cytidine + 0.0537798 prot_Q9LK34 → Adenosine 5-diphosphate + H+, proton + Cytidine 5-monophosphate  (chloroplast)
   Genes: At3g27190
   Note: Imported from aragem model, gpr from Uniprot

28. ATP:dTDP phosphotransferase (reversible) (R02093_REV_EXP_2), EC 2.7.4.6
   Adenosine 5-diphosphate + dTTP + 0.00343365 prot_Q8LAH8 → Adenosine 5-triphosphate + H+, proton + dTDP  (chloroplast)
   Genes: At4g23900

29. ATP:cytidine 5'-phosphotransferase (R00513_EXP_2), EC 2.7.1.213, 2.7.1.48
   Adenosine 5-triphosphate + Cytidine + 0.053998 prot_Q9FKS0 → Adenosine 5-diphosphate + H+, proton + Cytidine 5-monophosphate  (chloroplast)
   Genes: At5g40870
   Note: Imported from aragem model, gpr from Uniprot

30. ATP:dTDP phosphotransferase (reversible) (R02093_REV_EXP_3), EC 2.7.4.6
   Adenosine 5-diphosphate + dTTP + 0.00340394 prot_O64903 → Adenosine 5-triphosphate + H+, proton + dTDP  (chloroplast)
   Genes: At5g63310

31. ATP:CDP phosphotransferase (R00570), EC 2.7.4.6
   Adenosine 5-triphosphate + CDP + 0.00284732 prot_G01480 → Adenosine 5-diphosphate + Cytidine triphosphate  (chloroplast)
   Genes: ATYo_0_5G61860

32. ATP:dCDP phosphotransferase (reversible) (R02326_REV_EXP_1), EC 2.7.4.6
   Adenosine 5-diphosphate + dCTP + 0.00342846 prot_O49203 → Adenosine 5-triphosphate + H+, proton + dCDP  (chloroplast)
   Genes: At4g11010

33. ATP:uridine 5'-phosphotransferase (R00964_EXP_1), EC 2.7.1.213, 2.7.1.48
   Adenosine 5-triphosphate + Uridine + 0.0537798 prot_Q9LK34 → Adenosine 5-diphosphate + H+, proton + Uridine 5-phosphate  (chloroplast)
   Genes: At3g27190
   Note: Imported from aragem model, gpr from Uniprot

34. ATP:dCDP phosphotransferase (reversible) (R02326_REV_EXP_2), EC 2.7.4.6
   Adenosine 5-diphosphate + dCTP + 0.00343365 prot_Q8LAH8 → Adenosine 5-triphosphate + H+, proton + dCDP  (chloroplast)
   Genes: At4g23900

35. ATP:uridine 5'-phosphotransferase (R00964_EXP_2), EC 2.7.1.213, 2.7.1.48
   Adenosine 5-triphosphate + Uridine + 0.053998 prot_Q9FKS0 → Adenosine 5-diphosphate + H+, proton + Uridine 5-phosphate  (chloroplast)
   Genes: At5g40870
   Note: Imported from aragem model, gpr from Uniprot

36. ATP:dCDP phosphotransferase (reversible) (R02326_REV_EXP_3), EC 2.7.4.6
   Adenosine 5-diphosphate + dCTP + 0.00340394 prot_O64903 → Adenosine 5-triphosphate + H+, proton + dCDP  (chloroplast)
   Genes: At5g63310

37. ATP:dADP phosphotransferase (R01137), EC 2.7.4.6
   Adenosine 5-triphosphate + dADP + 0.00284732 prot_G01480 → Adenosine 5-diphosphate + dATP  (chloroplast)
   Genes: ATYo_0_5G61860

38. ATP:dUDP phosphotransferase (reversible) (R02331_REV_EXP_1), EC 2.7.4.6
   Adenosine 5-diphosphate + dUTP + 0.00342846 prot_O49203 → Adenosine 5-triphosphate + dUDP  (chloroplast)
   Genes: At4g11010

39. ATP:guanosine 5'-phosphotransferase (R01228), EC 2.7.1.73
   Adenosine 5-triphosphate + H+, proton + Guanosine + 0.447846 prot_standard → Adenosine 5-diphosphate + GMP  (chloroplast)
   Note: Evidence and GPR from Uniprot or BRENDA

40. ATP:dUDP phosphotransferase (reversible) (R02331_REV_EXP_2), EC 2.7.4.6
   Adenosine 5-diphosphate + dUTP + 0.00343365 prot_Q8LAH8 → Adenosine 5-triphosphate + dUDP  (chloroplast)
   Genes: At4g23900

41. xanthosine-5'-phosphate:ammonia ligase (AMP-forming) (R01230), EC 6.3.5.2
   Adenosine 5-triphosphate + Xanthosine 5'-phosphate + Ammonia + 0.447846 prot_standard → Adenosine 5-monophosphate + Diphosphate, Pyrophosphate + 2 H+, proton + GMP  (chloroplast)
   Note: Evidence and GPR from Uniprot or BRENDA

42. dCMP aminohydrolase (R01663), EC 3.5.4.12
   H2O, water + H+, proton + dCMP + 0.447846 prot_standard → dUMP + Ammonia  (chloroplast)
   Note: Evidence and GPR from Uniprot or BRENDA

43. 5,10-methylenetetrahydrofolate,NADPH:dUMP C-methyltransferase (R06613), EC 2.1.1.148
   NADPH + H+, proton + 5,10-Methylenetetrahydrofolate + dUMP + 0.447846 prot_standard → NADP+ + 5,6,7,8-Tetrahydrofolate + dTMP  (chloroplast)
   Note: Evidence and GPR from Uniprot or BRENDA

44. ATP:dTMP phosphotransferase (R02094), EC 2.7.4.12, 2.7.4.9
   Adenosine 5-triphosphate + H+, proton + dTMP + 0.447846 prot_standard → Adenosine 5-diphosphate + dTDP  (chloroplast)
   Note: Imported from aragem model, gpr from Uniprot

45. ATP:dUDP phosphotransferase (reversible) (R02331_REV_EXP_3), EC 2.7.4.6
   Adenosine 5-diphosphate + dUTP + 0.00340394 prot_O64903 → Adenosine 5-triphosphate + dUDP  (chloroplast)
   Genes: At5g63310

46. xanthosine-5'-phosphate:L-glutamine amido-ligase (AMP-forming) (R01231), EC 6.3.5.2
   H2O, water + Adenosine 5-triphosphate + Glutamine + Xanthosine 5'-phosphate + 0.447846 prot_standard → Adenosine 5-monophosphate + Diphosphate, Pyrophosphate + Glutamate + 2 H+, proton + GMP  (chloroplast)
   Note: Evidence and GPR from Uniprot or BRENDA

47. ATP:dGDP phosphotransferase (R01857_EXP_1), EC 2.7.4.6
   Adenosine 5-triphosphate + H+, proton + dGDP + 0.00342846 prot_O49203 → Adenosine 5-diphosphate + dGTP  (chloroplast)
   Genes: At4g11010

48. ATP:dGDP phosphotransferase (R01857_EXP_2), EC 2.7.4.6
   Adenosine 5-triphosphate + H+, proton + dGDP + 0.00343365 prot_Q8LAH8 → Adenosine 5-diphosphate + dGTP  (chloroplast)
   Genes: At4g23900

49. ATP:dGDP phosphotransferase (R01857_EXP_3), EC 2.7.4.6
   Adenosine 5-triphosphate + H+, proton + dGDP + 0.00340394 prot_O64903 → Adenosine 5-diphosphate + dGTP  (chloroplast)
   Genes: At5g63310

50. cytidine aminohydrolase (R01878), EC 3.5.4.5
   H2O, water + H+, proton + Cytidine + 0.447846 prot_standard → Uridine + Ammonia  (chloroplast)
   Note: Evidence and GPR from Uniprot or BRENDA

51. GTP:uridine 5'-phosphotransferase (R00968_EXP_1), EC 2.7.1.48
   Uridine + Guanosine triphosphate + 4.70573 prot_Q9LK34 → H+, proton + Uridine 5-phosphate + Guanosine diphosphate  (chloroplast)
   Genes: At3g27190
   Note: Imported from aragem model, gpr from Uniprot

52. 2'-deoxyguanosine 5'-diphosphate:oxidized-thioredoxin 2'-oxidoreductase (R02019), EC 1.17.4.1
   3 H+, proton + Thioredoxin + Guanosine diphosphate + 0.447846 prot_standard → H2O, water + Thioredoxin disulfide + dGDP  (chloroplast)
   Note: Evidence and GPR from Uniprot or BRENDA

53. cytidine-5'-monophosphate phosphohydrolase (R00511), EC 3.1.3.5, 3.1.3.91
   H2O, water + Cytidine 5-monophosphate + 0.447846 prot_standard → Orthophosphate + Cytidine  (chloroplast)
   Note: Evidence and GPR from Uniprot or BRENDA

54. GTP:cytidine 5'-phosphotransferase (R00517_EXP_1), EC 2.7.1.48
   Cytidine + Guanosine triphosphate + 4.70573 prot_Q9LK34 → H+, proton + Cytidine 5-monophosphate + Guanosine diphosphate  (chloroplast)
   Genes: At3g27190
   Note: Imported from aragem model, gpr from Uniprot

55. 2'-deoxycytidine diphosphate:oxidized-thioredoxin 2'-oxidoreductase (R02024), EC 1.17.4.1
   3 H+, proton + CDP + Thioredoxin + 0.447846 prot_standard → H2O, water + Thioredoxin disulfide + dCDP  (chloroplast)
   Note: Evidence and GPR from Uniprot or BRENDA

56. uridine 5'-monophosphate phosphohydrolase (R00963), EC 3.1.3.5
   H2O, water + Uridine 5-phosphate + 0.447846 prot_standard → Orthophosphate + Uridine  (chloroplast)
   Note: Evidence and GPR from Uniprot or BRENDA

57. GTP:uridine 5'-phosphotransferase (R00968_EXP_2), EC 2.7.1.48
   Uridine + Guanosine triphosphate + 4.72483 prot_Q9FKS0 → H+, proton + Uridine 5-phosphate + Guanosine diphosphate  (chloroplast)
   Genes: At5g40870
   Note: Imported from aragem model, gpr from Uniprot

58. ATP:dTDP phosphotransferase (R02093_EXP_1), EC 2.7.4.6
   Adenosine 5-triphosphate + H+, proton + dTDP + 0.0486281 prot_O49203 → Adenosine 5-diphosphate + dTTP  (chloroplast)
   Genes: At4g11010

59. ATP:dTDP phosphotransferase (R02093_EXP_2), EC 2.7.4.6
   Adenosine 5-triphosphate + H+, proton + dTDP + 0.0487018 prot_Q8LAH8 → Adenosine 5-diphosphate + dTTP  (chloroplast)
   Genes: At4g23900

60. ATP:dTDP phosphotransferase (R02093_EXP_3), EC 2.7.4.6
   Adenosine 5-triphosphate + H+, proton + dTDP + 0.0482804 prot_O64903 → Adenosine 5-diphosphate + dTTP  (chloroplast)
   Genes: At5g63310

61. ATP:deoxyuridine 5'-phosphotransferase (R02099), EC 2.7.1.145, 2.7.1.21
   Adenosine 5-triphosphate + H+, proton + Deoxyuridine + 0.447846 prot_standard → Adenosine 5-diphosphate + dUMP  (chloroplast)
   Note: Imported from aragem model, gpr from Uniprot

62. dUTP nucleotidohydrolase (R02100), EC 3.6.1.23
   H2O, water + H+, proton + dUTP + 0.447846 prot_standard → Diphosphate, Pyrophosphate + dUMP  (chloroplast)
   Note: Evidence and GPR from Uniprot or BRENDA

63. ATP:dCDP phosphotransferase (R02326_EXP_1), EC 2.7.4.6
   Adenosine 5-triphosphate + H+, proton + dCDP + 0.0674371 prot_O49203 → Adenosine 5-diphosphate + dCTP  (chloroplast)
   Genes: At4g11010

64. dCTP aminohydrolase (R02325), EC 3.5.4.13
   H2O, water + dCTP + 0.447846 prot_standard → 3 H+, proton + dUTP + Ammonia  (chloroplast)
   Note: Evidence and GPR from Uniprot or BRENDA

65. ATP:dCDP phosphotransferase (R02326_EXP_2), EC 2.7.4.6
   Adenosine 5-triphosphate + H+, proton + dCDP + 0.0675393 prot_Q8LAH8 → Adenosine 5-diphosphate + dCTP  (chloroplast)
   Genes: At4g23900

66. ATP:dCDP phosphotransferase (R02326_EXP_3), EC 2.7.4.6
   Adenosine 5-triphosphate + H+, proton + dCDP + 0.0669549 prot_O64903 → Adenosine 5-diphosphate + dCTP  (chloroplast)
   Genes: At5g63310

67. deoxycytidine aminohydrolase (R02485), EC 3.5.4.5
   H2O, water + H+, proton + Deoxycytidine + 0.447846 prot_standard → Deoxyuridine + Ammonia  (chloroplast)
   Note: Evidence and GPR from Uniprot or BRENDA

68. UTP:formate 2'-oxidoreductase (R11635), EC 1.1.98.6
   Formate + Uridine triphosphate + H+, proton + 0.447846 prot_standard → H2O, water + dUTP + CO2, carbon dioxide  (chloroplast)
   Note: Evidence and GPR from Uniprot or BRENDA

69. guanosine 5'-monophosphate phosphohydrolase (R01227), EC 3.1.3.5
   H2O, water + GMP + 0.447846 prot_standard → Orthophosphate + 2 H+, proton + Guanosine  (chloroplast)
   Note: Evidence and GPR from Uniprot or BRENDA

70. GTP:cytidine 5'-phosphotransferase (R00517_EXP_2), EC 2.7.1.48
   Cytidine + Guanosine triphosphate + 4.72483 prot_Q9FKS0 → H+, proton + Cytidine 5-monophosphate + Guanosine diphosphate  (chloroplast)
   Genes: At5g40870
   Note: Imported from aragem model, gpr from Uniprot

71. ATP:dUDP phosphotransferase (R02331_EXP_1), EC 2.7.4.6
   Adenosine 5-triphosphate + dUDP + 0.00342846 prot_O49203 → Adenosine 5-diphosphate + dUTP  (chloroplast)
   Genes: At4g11010

72. ATP:dUDP phosphotransferase (R02331_EXP_2), EC 2.7.4.6
   Adenosine 5-triphosphate + dUDP + 0.00343365 prot_Q8LAH8 → Adenosine 5-diphosphate + dUTP  (chloroplast)
   Genes: At4g23900

73. ATP:dUDP phosphotransferase (R02331_EXP_3), EC 2.7.4.6
   Adenosine 5-triphosphate + dUDP + 0.00340394 prot_O64903 → Adenosine 5-diphosphate + dUTP  (chloroplast)
   Genes: At5g63310

74. 2'-deoxyuridine 5'-diphosphate:oxidized-thioredoxin 2'-oxidoreductase (R02018), EC 1.17.4.1
   Uridine diphosphate + Thioredoxin + 0.447846 prot_standard → H2O, water + Thioredoxin disulfide + dUDP  (chloroplast)
   Note: Evidence and GPR from Uniprot or BRENDA

75. N6-(1,2-dicarboxyethyl)AMP AMP-lyase (fumarate-forming) (R01083_EXP_2), EC 4.3.2.2
   adenylo-succinate + 1.85419 prot_G01073 → Adenosine 5-monophosphate + Fumarate  (chloroplast)
   Genes: ATYo_0_4G25990

Genes: ATYo_0_5G35790, ATYo_0_5G61860, At3g18680, At1g27450, At3g06200, At3g27190, At5g40870, At3g53900, ATYo_0_1G41590, ATYo_0_4G25990, At4g11010, At4g23900, At5g63310